One subsystem of AGORA 1.03 Lactobacillus buchneri ATCC 11577, a genome-scale metabolic model of Lactobacillus buchneri ATCC 11577: 5 reactions and 7 genes.

1. N-acetylglutamate synthase, EC 2.3.1.1
   Acetyl-CoA + L-glutamate(1-) -> N-acetyl-L-glutamate(2-) + CoA + H+  (cytosol)
   Genes: 525318.3.peg.1265 or 525318.3.peg.997

2. Acetylornithine deacetylase, reversible
   N(2)-acetyl-L-ornithine + H2O <-> acetate + Ornithine  (cytosol)
   Genes: 525318.3.peg.1146 or 525318.3.peg.2195 or 525318.3.peg.990

3. ornithine carbamoyltransferase, EC 2.1.3.3
   Carbamoyl phosphate + Ornithine <-> L-citrulline + H+ + phosphate  (cytosol)
   Genes: 525318.3.peg.263

4. N-acetyl-g-glutamyl-phosphate reductase, EC 1.2.1.38
   2-acetamido-5-oxopentanoate + NADP+ + phosphate <-> N-acetyl-L-gamma-glutamyl phosphate(3-) + H+ + NADPH  (cytosol)
   Genes: 525318.3.peg.1264

5. L-Glutamate 5-Semialdehyde Dehydratase (Spontaneous)
   L-Glutamate 5-semialdehyde -> 1-Pyrroline-5-carboxylate + H2O + H+  (cytosol)

Subsystem: Urea cycle